One subsystem of Eubacterium saphenum ATCC 49989 (cgj-tang/MAMBO_MCMC_run), a genome-scale metabolic model of Eubacterium saphenum ATCC 49989: 5 reactions and 4 genes.
The model file names no subsystems; reactions are grouped by the subsystem or pathway that their identifiers have in BiGG, VMH, KEGG or MetaCyc, so a group may be only a fragment of its pathway.

reaction | equation | compartment | EC | gene rule | PMID
3-hydroxyacyl-CoA dehydratase (3-hydroxyisobutyryl-CoA) | 2-Methylprop-2-enoyl-CoA + Water => (S)-3-Hydroxyisobutyryl-CoA | cytosol | 4.2.1.17 | g.2572.peg.334 [g112] | -
2-Methylacetyl-CoA thiolase | 2-methylacetoacetyl-CoA(4-) + Coenzyme A => Acetyl-CoA + Propanoyl-CoA | cytosol | 2.3.1.16 | g.2572.peg.617 [g17] or g.2572.peg.440 [g16] | -
2-oxoisovalerate dehydrogenase (acylating; 4-methyl-2-oxopentaoate) | 4-methyl-2-oxopentanoate + Coenzyme A + Nicotinamide adenine dinucleotide <=> carbon dioxide + Isovaleryl-CoA + Nicotinamide adenine dinucleotide - reduced | cytosol | 1.2.1.25 | Unknown [g3] | -
2-oxoisovalerate dehydrogenase (acylating; 3-methyl-2-oxobutanoate) | 3-methyl-2-oxobutanoate + Coenzyme A + Nicotinamide adenine dinucleotide => carbon dioxide + isobutyryl-CoA(4-) + Nicotinamide adenine dinucleotide - reduced | cytosol | 1.2.1.25 | - | -
2-oxoisovalerate dehydrogenase (acylating; 3-methyl-2-oxopentanoate) | 3-methyl-2-oxopentanoate + Coenzyme A + Nicotinamide adenine dinucleotide => 2-methylbutanoyl-CoA(4-) + carbon dioxide + Nicotinamide adenine dinucleotide - reduced | cytosol | 1.2.1.25 | - | -

Genes: g.2572.peg.334, g.2572.peg.617, g.2572.peg.440, Unknown

Subsystem: Valine, leucine and isoleucine degradation